One subsystem of 1A01 (sirno/niche_expansion_data), a genome-scale metabolic model of an organism or community that the file does not name: 3 reactions and 1 gene.
The model file names no subsystems; reactions are grouped by the subsystem or pathway that their identifiers have in BiGG, VMH, KEGG or MetaCyc, so a group may be only a fragment of its pathway.

- 2 H+ [cytosol] + 2 Ferricytochrome c-553 [cytosol] + Menaquinol 6 [cytosol] -> 4 H+ [extracellular space] + Menaquinone 6 [cytosol] + 2 Ferrocytochrome c-553 [cytosol]. BC10 new, encoded by SEED_fig_666_1450_peg_423.
- 5.98 H+ [cytosol] + O2 [cytosol] + 4 Ferrocytochrome c-553 [cytosol] -> 1.99 H2O [cytosol] + 0.005 Superoxide anion [cytosol] + 2 H+ [extracellular space] + 4 Ferricytochrome c-553 [cytosol]. CYOO HP, encoded by SEED_fig_666_1450_peg_423.
- 3 H+ [cytosol] + Nicotinamide adenine dinucleotide phosphate - reduced [cytosol] + Menaquinone 6 [cytosol] -> Nicotinamide adenine dinucleotide phosphate [cytosol] + 2 H+ [extracellular space] + Menaquinol 6 [cytosol]. NDH 1, no gene assigned.

Subsystem: Respiratory chain